# Cardiolipin Biosynthesis CL(i-13:0/i-14:0/18:2(9Z,11Z)/i-12:0) (SMP0057536, PW058457)

Organism: Homo sapiens
Category: Disease

## Summary
Cardiolipin (CL) is an important component of the inner mitochondrial membrane where it constitutes about 20% of the total lipid composition. It is essential for the optimal function of numerous enzymes that are involved in mitochondrial energy metabolism. (Wikipedia) Cardiolipin biosynthesis occurs mainly in the mitochondria, but there also exists an alternative synthesis route for CDP-diacylglycerol that takes place in the endoplasmic reticulum. This second route may supplement this pathway. All membrane-localized enzymes are coloured dark green in the image. First, dihydroxyacetone phosphate (or glycerone phosphate) from glycolysis is used by the cytosolic enzyme glycerol-3-phosphate dehydrogenase [NAD(+)] to synthesize sn-glycerol 3-phosphate. Second, the mitochondrial outer membrane enzyme glycerol-3-phosphate acyltransferase esterifies an acyl-group to the sn-1 position of sn-glycerol 3-phosphate to form 1-acyl-sn-glycerol 3-phosphate (lysophosphatidic acid or LPA). Third, the enzyme 1-acyl-sn-glycerol-3-phosphate acyltransferase converts LPA into phosphatidic acid (PA or 1,2-diacyl-sn-glycerol 3-phosphate) by esterifying an acyl-group to the sn-2 position of the glycerol backbone. PA is then transferred to the inner mitochondrial membrane to continue cardiolipin synthesis. Fourth, magnesium-dependent phosphatidate cytidylyltransferase catalyzes the conversion of PA into CDP-diacylglycerol. Fifth, CDP-diacylglycerol--glycerol-3-phosphate 3-phosphatidyltransferase synthesizes phosphatidylglycerophosphate (PGP). Sixth, phosphatidylglycerophosphatase and protein-tyrosine phosphatase dephosphorylates PGP to form phosphatidylglycerol (PG). Last, cardiolipin synthase catalyzes the synthesis of cardiolipin by transferring a phosphatidyl group from a second CDP-diacylglycerol to PG. It requires a divalent metal cation cofactor. Newly synthesized cardiolipins undergo remodeling, a process carried out by the enzyme tafazzin. A mutated tafazzin gene disrupts this post-synthetic remodeling and causes Barth syndrome (BTHS), an X-linked human disease (PMID: 16973164). BTHS patients seem to lack acyl specificity and consequently, many potential cardiolipin species can exist (PMID: 16226238).

## Reactions and transport
1. NADH + Dihydroxyacetone phosphate + Hydrogen Ion => NAD + Glycerol 3-phosphate; enzyme: Glycerol-3-phosphate dehydrogenase [NAD(+)], cytoplasmic (GPD1)
2. Isotridecanoyl-CoA + Glycerol 3-phosphate => Coenzyme A + LPA(i-13:0/0:0); enzyme: Glycerol-3-phosphate acyltransferase 1, mitochondrial (GPAM)
3. LPA(i-13:0/0:0) + Isotetradecanoyl-CoA => Coenzyme A + PA(i-13:0/i-14:0); enzyme: 1-acyl-sn-glycerol-3-phosphate acyltransferase epsilon (AGPAT5)
4. Cytidine triphosphate + PA(i-13:0/i-14:0) => CDP-DG(i-13:0/i-14:0) + Pyrophosphate; enzyme: Phosphatidate cytidylyltransferase 2 (CDS2); EC 2.7.7.41
5. CDP-DG(i-13:0/i-14:0) + Glycerol 3-phosphate => Cytidine monophosphate + PGP(i-13:0/i-14:0); enzyme: CDP-diacylglycerol--glycerol-3-phosphate 3-phosphatidyltransferase, mitochondrial (PGS1); EC 2.7.8.5
6. Water + PGP(i-13:0/i-14:0) => Phosphate + PG(i-13:0/i-14:0); enzyme: Phosphatidylglycerophosphatase and protein-tyrosine phosphatase 1 (PTPMT1)
7. CDP-DG(18:2(9Z,11Z)/i-12:0) + PG(i-13:0/i-14:0) => Cytidine monophosphate + CL(i-13:0/i-14:0/18:2(9Z,11Z)/i-12:0); enzyme: Cardiolipin synthase (CRLS1)

## Linked pathways
Glycolysis via Dihydroxyacetone phosphate

## Proteins
Phosphatidate cytidylyltransferase 2 (CDS2, O95674); Cardiolipin synthase (CRLS1, Q9UJA2); CDP-diacylglycerol--glycerol-3-phosphate 3-phosphatidyltransferase, mitochondrial (PGS1, Q32NB8); Glycerol-3-phosphate acyltransferase 1, mitochondrial (GPAM, Q9HCL2); Glycerol-3-phosphate dehydrogenase [NAD(+)], cytoplasmic (GPD1, P21695); Phosphatidylglycerophosphatase and protein-tyrosine phosphatase 1 (PTPMT1, Q8WUK0); 1-acyl-sn-glycerol-3-phosphate acyltransferase epsilon (AGPAT5, Q9NUQ2)

## Metabolites
CDP-DG(18:2(9Z,11Z)/i-12:0); CDP-DG(i-13:0/i-14:0); CL(i-13:0/i-14:0/18:2(9Z,11Z)/i-12:0); Coenzyme A; Cytidine monophosphate; Cytidine triphosphate; Dihydroxyacetone phosphate; Glycerol 3-phosphate; Hydrogen Ion; Isotetradecanoyl-CoA; Isotridecanoyl-CoA; LPA(i-13:0/0:0); NAD; NADH; PA(i-13:0/i-14:0); PG(i-13:0/i-14:0); PGP(i-13:0/i-14:0); Phosphate; Pyrophosphate; Water

## References
PMID 16678169, PMID 21173190, PMID 22409430, PMID 18238778, PMID 16460752, PMID 24549054, PMID 7772607, PMID 14702039, PMID 17974005